# Metabolic pathways - Lycorma delicatula (spotted lanternfly) (part 1 of 8)
KEGG pathway lda01100
Organism: Lycorma delicatula (spotted lanternfly) (Eukaryotes > Animals > Insects > other Insecta)
Genes are placed on KEGG's reference pathway by orthology. The organism may not use every step.
Only part of this genome's gene assignments is listed here.
Class: Pathway map

[beta-Oxidation (module M00087, complete in this genome)]
Step 1: Palmitoyl-CoA <=> trans-Hexadec-2-enoyl-CoA. Palmitoyl-CoA + FAD <=> trans-Hexadec-2-enoyl-CoA + FADH2 (R01279, EC 1.3.8.7, 1.3.8.9). Catalysed by acyl-CoA dehydrogenase: Mcad (142329588); very long chain acyl-CoA dehydrogenase: Acadvl (142319712).
Step 2: trans-Hexadec-2-enoyl-CoA <=> (S)-3-Hydroxyhexadecanoyl-CoA. (S)-3-Hydroxyhexadecanoyl-CoA <=> trans-Hexadec-2-enoyl-CoA + H2O (R04738, EC 4.2.1.17). Catalysed by enoyl-CoA hydratase: Echs1 (142326285); enoyl-CoA hydratase / long-chain 3-hydroxyacyl-CoA dehydrogenase: Mtpalpha (142319782).
Step 3: (S)-3-Hydroxyhexadecanoyl-CoA <=> 3-Oxopalmitoyl-CoA. (S)-3-Hydroxyhexadecanoyl-CoA + NAD+ <=> 3-Oxopalmitoyl-CoA + NADH + H+ (R04737, EC 1.1.1.211, 1.1.1.35). Catalysed by 3-hydroxyacyl-CoA dehydrogenase: 142331420; enoyl-CoA hydratase / long-chain 3-hydroxyacyl-CoA dehydrogenase: Mtpalpha.
Step 4: 3-Oxopalmitoyl-CoA <=> Tetradecanoyl-CoA + Acetyl-CoA. Tetradecanoyl-CoA + Acetyl-CoA <=> CoA + 3-Oxopalmitoyl-CoA (R03991, EC 2.3.1.16). Catalysed by acetyl-CoA acyltransferase 2: yip2 (142322120); acetyl-CoA acyltransferase: Mtpbeta (142328096).
Step 5: Tetradecanoyl-CoA <=> trans-Tetradec-2-enoyl-CoA. Tetradecanoyl-CoA + FAD <=> trans-Tetradec-2-enoyl-CoA + FADH2 (R03990, EC 1.3.8.7, 1.3.8.9). Catalysed by acyl-CoA dehydrogenase: Mcad; very long chain acyl-CoA dehydrogenase: Acadvl.
Step 6: trans-Tetradec-2-enoyl-CoA <=> (S)-3-Hydroxytetradecanoyl-CoA. (S)-3-Hydroxytetradecanoyl-CoA <=> trans-Tetradec-2-enoyl-CoA + H2O (R04740, EC 4.2.1.17). Catalysed by enoyl-CoA hydratase: Echs1; enoyl-CoA hydratase / long-chain 3-hydroxyacyl-CoA dehydrogenase: Mtpalpha.
Step 7: (S)-3-Hydroxytetradecanoyl-CoA <=> 3-Oxotetradecanoyl-CoA. (S)-3-Hydroxytetradecanoyl-CoA + NAD+ <=> 3-Oxotetradecanoyl-CoA + NADH (R04739, EC 1.1.1.211, 1.1.1.35). Catalysed by 3-hydroxyacyl-CoA dehydrogenase: 142331420; enoyl-CoA hydratase / long-chain 3-hydroxyacyl-CoA dehydrogenase: Mtpalpha.
Step 8: 3-Oxotetradecanoyl-CoA <=> Lauroyl-CoA + Acetyl-CoA. Lauroyl-CoA + Acetyl-CoA <=> CoA + 3-Oxotetradecanoyl-CoA (R03858, EC 2.3.1.16). Catalysed by acetyl-CoA acyltransferase 2: yip2; acetyl-CoA acyltransferase: Mtpbeta.
Step 9: Lauroyl-CoA <=> 2-trans-Dodecenoyl-CoA. Lauroyl-CoA + FAD <=> 2-trans-Dodecenoyl-CoA + FADH2 (R03857, EC 1.3.8.7). Catalysed by acyl-CoA dehydrogenase: Mcad.
Step 10: 2-trans-Dodecenoyl-CoA <=> (S)-3-Hydroxydodecanoyl-CoA. (S)-3-Hydroxydodecanoyl-CoA <=> 2-trans-Dodecenoyl-CoA + H2O (R04170, EC 4.2.1.17). Catalysed by enoyl-CoA hydratase: Echs1; enoyl-CoA hydratase / long-chain 3-hydroxyacyl-CoA dehydrogenase: Mtpalpha.
Step 11: (S)-3-Hydroxydodecanoyl-CoA <=> 3-Oxododecanoyl-CoA. (S)-3-Hydroxydodecanoyl-CoA + NAD+ <=> 3-Oxododecanoyl-CoA + NADH + H+ (R04741, EC 1.1.1.211, 1.1.1.35). Catalysed by 3-hydroxyacyl-CoA dehydrogenase: 142331420; enoyl-CoA hydratase / long-chain 3-hydroxyacyl-CoA dehydrogenase: Mtpalpha.
Step 12: 3-Oxododecanoyl-CoA <=> Decanoyl-CoA + Acetyl-CoA. Decanoyl-CoA + Acetyl-CoA <=> CoA + 3-Oxododecanoyl-CoA (R04742, EC 2.3.1.16). Catalysed by acetyl-CoA acyltransferase 2: yip2; acetyl-CoA acyltransferase: Mtpbeta.
Step 13: Decanoyl-CoA <=> trans-Dec-2-enoyl-CoA. Decanoyl-CoA + FAD <=> trans-Dec-2-enoyl-CoA + FADH2 (R04754, EC 1.3.8.7). Catalysed by acyl-CoA dehydrogenase: Mcad.
Step 14: trans-Dec-2-enoyl-CoA <=> (S)-Hydroxydecanoyl-CoA. (S)-Hydroxydecanoyl-CoA <=> trans-Dec-2-enoyl-CoA + H2O (R04744, EC 4.2.1.17). Catalysed by enoyl-CoA hydratase: Echs1; enoyl-CoA hydratase / long-chain 3-hydroxyacyl-CoA dehydrogenase: Mtpalpha.
Step 15: (S)-Hydroxydecanoyl-CoA <=> 3-Oxodecanoyl-CoA. (S)-Hydroxydecanoyl-CoA + NAD+ <=> 3-Oxodecanoyl-CoA + NADH + H+ (R04743, EC 1.1.1.211, 1.1.1.35). Catalysed by 3-hydroxyacyl-CoA dehydrogenase: 142331420; enoyl-CoA hydratase / long-chain 3-hydroxyacyl-CoA dehydrogenase: Mtpalpha.
Step 16: 3-Oxodecanoyl-CoA <=> Octanoyl-CoA + Acetyl-CoA. Octanoyl-CoA + Acetyl-CoA <=> CoA + 3-Oxodecanoyl-CoA (R03778, EC 2.3.1.16). Catalysed by acetyl-CoA acyltransferase 2: yip2; acetyl-CoA acyltransferase: Mtpbeta.
Step 17: Octanoyl-CoA <=> trans-Oct-2-enoyl-CoA. Octanoyl-CoA + FAD <=> trans-Oct-2-enoyl-CoA + FADH2 (R03777, EC 1.3.8.7). Catalysed by acyl-CoA dehydrogenase: Mcad.
Step 18: trans-Oct-2-enoyl-CoA <=> (S)-3-Hydroxyoctanoyl-CoA. (S)-3-Hydroxyoctanoyl-CoA <=> trans-Oct-2-enoyl-CoA + H2O (R04746, EC 4.2.1.17). Catalysed by enoyl-CoA hydratase: Echs1; enoyl-CoA hydratase / long-chain 3-hydroxyacyl-CoA dehydrogenase: Mtpalpha.
Step 19: (S)-3-Hydroxyoctanoyl-CoA <=> 3-Oxooctanoyl-CoA. (S)-3-Hydroxyoctanoyl-CoA + NAD+ <=> 3-Oxooctanoyl-CoA + NADH + H+ (R04745, EC 1.1.1.211, 1.1.1.35). Catalysed by 3-hydroxyacyl-CoA dehydrogenase: 142331420; enoyl-CoA hydratase / long-chain 3-hydroxyacyl-CoA dehydrogenase: Mtpalpha.
Step 20: 3-Oxooctanoyl-CoA <=> Hexanoyl-CoA + Acetyl-CoA. Hexanoyl-CoA + Acetyl-CoA <=> CoA + 3-Oxooctanoyl-CoA (R04747, EC 2.3.1.16). Catalysed by acetyl-CoA acyltransferase 2: yip2; acetyl-CoA acyltransferase: Mtpbeta.
Step 21: Hexanoyl-CoA <=> trans-Hex-2-enoyl-CoA. Hexanoyl-CoA + FAD <=> trans-Hex-2-enoyl-CoA + FADH2 (R04751, EC 1.3.8.1, 1.3.8.5, 1.3.8.7). Catalysed by butyryl-CoA dehydrogenase: Arc42 (142323101), 142334221; acyl-CoA dehydrogenase: Mcad; short-chain 2-methylacyl-CoA dehydrogenase: 142324793.
Step 22: trans-Hex-2-enoyl-CoA <=> (S)-Hydroxyhexanoyl-CoA. (S)-Hydroxyhexanoyl-CoA <=> trans-Hex-2-enoyl-CoA + H2O (R04749, EC 4.2.1.17). Catalysed by enoyl-CoA hydratase: Echs1; enoyl-CoA hydratase / long-chain 3-hydroxyacyl-CoA dehydrogenase: Mtpalpha.
Step 23: (S)-Hydroxyhexanoyl-CoA <=> 3-Oxohexanoyl-CoA. (S)-Hydroxyhexanoyl-CoA + NAD+ <=> 3-Oxohexanoyl-CoA + NADH + H+ (R04748, EC 1.1.1.211, 1.1.1.35). Catalysed by 3-hydroxyacyl-CoA dehydrogenase: 142331420; enoyl-CoA hydratase / long-chain 3-hydroxyacyl-CoA dehydrogenase: Mtpalpha.
Step 24: 3-Oxohexanoyl-CoA <=> Butanoyl-CoA + Acetyl-CoA. Acetyl-CoA + Butanoyl-CoA <=> CoA + 3-Oxohexanoyl-CoA (R01177, EC 2.3.1.16, 2.3.1.9). Catalysed by acetyl-CoA C-acetyltransferase: Acat1 (142327339), Acat2 (142327558); acetyl-CoA acyltransferase 2: yip2; acetyl-CoA acyltransferase: Mtpbeta.
Step 25: Butanoyl-CoA <=> Crotonoyl-CoA. Butanoyl-CoA + FAD <=> FADH2 + Crotonoyl-CoA (R01175, EC 1.3.8.1, 1.3.8.7). Catalysed by butyryl-CoA dehydrogenase: Arc42, 142334221; acyl-CoA dehydrogenase: Mcad; short-chain 2-methylacyl-CoA dehydrogenase: 142324793.
Step 26: Crotonoyl-CoA <=> (S)-3-Hydroxybutanoyl-CoA. (S)-3-Hydroxybutanoyl-CoA <=> Crotonoyl-CoA + H2O (R03026, EC 4.2.1.17). Catalysed by enoyl-CoA hydratase: Echs1; enoyl-CoA hydratase / long-chain 3-hydroxyacyl-CoA dehydrogenase: Mtpalpha.
Step 27: (S)-3-Hydroxybutanoyl-CoA <=> Acetoacetyl-CoA. (S)-3-Hydroxybutanoyl-CoA + NAD+ <=> Acetoacetyl-CoA + NADH + H+ (R01975, EC 1.1.1.35). Catalysed by 3-hydroxyacyl-CoA dehydrogenase: 142331420.
Step 28: Acetoacetyl-CoA <=> Acetyl-CoA. 2 Acetyl-CoA <=> CoA + Acetoacetyl-CoA (R00238, EC 2.3.1.16, 2.3.1.9). Catalysed by acetyl-CoA C-acetyltransferase: Acat1, Acat2; acetyl-CoA acyltransferase 2: yip2; acetyl-CoA acyltransferase: Mtpbeta.

[Fatty acid elongation in mitochondria (module M00085, complete in this genome)]
Step 1: Acyl-CoA + Acetyl-CoA => 3-Oxoacyl-CoA. Acyl-CoA + Acetyl-CoA <=> CoA + 3-Oxoacyl-CoA (R00391, EC 2.3.1.16). Catalysed by acetyl-CoA acyltransferase 2: yip2; acetyl-CoA acyltransferase: Mtpbeta.
Step 2: 3-Oxoacyl-CoA => (3S)-3-Hydroxyacyl-CoA. (3S)-3-Hydroxyacyl-CoA + NAD+ <=> 3-Oxoacyl-CoA + NADH + H+ (R01778, EC 1.1.1.211, 1.1.1.35). Catalysed by 3-hydroxyacyl-CoA dehydrogenase: 142331420; enoyl-CoA hydratase / long-chain 3-hydroxyacyl-CoA dehydrogenase: Mtpalpha.
Step 3: (3S)-3-Hydroxyacyl-CoA => trans-2,3-Dehydroacyl-CoA. (3S)-3-Hydroxyacyl-CoA <=> trans-2,3-Dehydroacyl-CoA + H2O (R02685, EC 4.2.1.17). Catalysed by enoyl-CoA hydratase: Echs1; enoyl-CoA hydratase / long-chain 3-hydroxyacyl-CoA dehydrogenase: Mtpalpha.
Step 4: trans-2,3-Dehydroacyl-CoA => Acyl-CoA. Acyl-CoA + NADP+ <=> trans-2,3-Dehydroacyl-CoA + NADPH + H+ (R07162, EC 1.3.1.38). Catalysed by mitochondrial enoyl-[acyl-carrier protein] reductase / trans-2-enoyl-CoA reductase: 142323148.
Step 5: From the substrate of step 1: Butanoyl-CoA + Acetyl-CoA <=> 3-Oxohexanoyl-CoA. Reaction R01177 (Acat1, Acat2, yip2, Mtpbeta), as in step 24 of module M00087.
Step 6: 3-Oxohexanoyl-CoA <=> (S)-Hydroxyhexanoyl-CoA. Reaction R04748 (142331420, Mtpalpha), as in step 23 of module M00087.
Step 7: (S)-Hydroxyhexanoyl-CoA <=> trans-Hex-2-enoyl-CoA. Reaction R04749 (Echs1, Mtpalpha), as in step 22 of module M00087.
Step 8: trans-Hex-2-enoyl-CoA <=> Hexanoyl-CoA. trans-Hex-2-enoyl-CoA + NADPH + H+ <=> Hexanoyl-CoA + NADP+ (R06985, EC 1.3.1.38). Catalysed by mitochondrial enoyl-[acyl-carrier protein] reductase / trans-2-enoyl-CoA reductase: 142323148.
Step 9: Hexanoyl-CoA + Acetyl-CoA <=> 3-Oxooctanoyl-CoA. Reaction R04747 (yip2, Mtpbeta), as in step 20 of module M00087.
Step 10: 3-Oxooctanoyl-CoA <=> (S)-3-Hydroxyoctanoyl-CoA. Reaction R04745 (142331420, Mtpalpha), as in step 19 of module M00087.
Step 11: (S)-3-Hydroxyoctanoyl-CoA <=> trans-Oct-2-enoyl-CoA. Reaction R04746 (Echs1, Mtpalpha), as in step 18 of module M00087.
Step 12: trans-Oct-2-enoyl-CoA <=> Octanoyl-CoA. Octanoyl-CoA + NADP+ <=> trans-Oct-2-enoyl-CoA + NADPH + H+ (R03776, EC 1.3.1.38). Catalysed by mitochondrial enoyl-[acyl-carrier protein] reductase / trans-2-enoyl-CoA reductase: 142323148.
Step 13: Octanoyl-CoA + Acetyl-CoA <=> 3-Oxodecanoyl-CoA. Reaction R03778 (yip2, Mtpbeta), as in step 16 of module M00087.
Step 14: 3-Oxodecanoyl-CoA <=> (S)-Hydroxydecanoyl-CoA. Reaction R04743 (142331420, Mtpalpha), as in step 15 of module M00087.
Step 15: (S)-Hydroxydecanoyl-CoA <=> trans-Dec-2-enoyl-CoA. Reaction R04744 (Echs1, Mtpalpha), as in step 14 of module M00087.
Step 16: trans-Dec-2-enoyl-CoA <=> Decanoyl-CoA. Decanoyl-CoA + NADP+ <=> trans-Dec-2-enoyl-CoA + NADPH + H+ (R04753, EC 1.3.1.38). Catalysed by mitochondrial enoyl-[acyl-carrier protein] reductase / trans-2-enoyl-CoA reductase: 142323148.
Step 17: Decanoyl-CoA + Acetyl-CoA <=> 3-Oxododecanoyl-CoA. Reaction R04742 (yip2, Mtpbeta), as in step 12 of module M00087.
Step 18: 3-Oxododecanoyl-CoA <=> (S)-3-Hydroxydodecanoyl-CoA. Reaction R04741 (142331420, Mtpalpha), as in step 11 of module M00087.
Step 19: (S)-3-Hydroxydodecanoyl-CoA <=> 2-trans-Dodecenoyl-CoA. Reaction R04170 (Echs1, Mtpalpha), as in step 10 of module M00087.
Step 20: 2-trans-Dodecenoyl-CoA <=> Lauroyl-CoA. Lauroyl-CoA + NADP+ <=> 2-trans-Dodecenoyl-CoA + NADPH + H+ (R03856, EC 1.3.1.38). Catalysed by mitochondrial enoyl-[acyl-carrier protein] reductase / trans-2-enoyl-CoA reductase: 142323148.
Step 21: Lauroyl-CoA + Acetyl-CoA <=> 3-Oxotetradecanoyl-CoA. Reaction R03858 (yip2, Mtpbeta), as in step 8 of module M00087.
Step 22: 3-Oxotetradecanoyl-CoA <=> (S)-3-Hydroxytetradecanoyl-CoA. Reaction R04739 (142331420, Mtpalpha), as in step 7 of module M00087.
Step 23: (S)-3-Hydroxytetradecanoyl-CoA <=> trans-Tetradec-2-enoyl-CoA. Reaction R04740 (Echs1, Mtpalpha), as in step 6 of module M00087.
Step 24: trans-Tetradec-2-enoyl-CoA <=> Tetradecanoyl-CoA. Tetradecanoyl-CoA + NADP+ <=> trans-Tetradec-2-enoyl-CoA + NADPH + H+ (R03989, EC 1.3.1.38). Catalysed by mitochondrial enoyl-[acyl-carrier protein] reductase / trans-2-enoyl-CoA reductase: 142323148.
Step 25: Tetradecanoyl-CoA + Acetyl-CoA <=> 3-Oxopalmitoyl-CoA. Reaction R03991 (yip2, Mtpbeta), as in step 4 of module M00087.
Step 26: 3-Oxopalmitoyl-CoA <=> (S)-3-Hydroxyhexadecanoyl-CoA. Reaction R04737 (142331420, Mtpalpha), as in step 3 of module M00087.
Step 27: (S)-3-Hydroxyhexadecanoyl-CoA <=> trans-Hexadec-2-enoyl-CoA. Reaction R04738 (Echs1, Mtpalpha), as in step 2 of module M00087.
Step 28: trans-Hexadec-2-enoyl-CoA <=> Palmitoyl-CoA. Palmitoyl-CoA + NADP+ <=> trans-Hexadec-2-enoyl-CoA + NADPH + H+ (R01278, EC 1.3.1.38). Catalysed by mitochondrial enoyl-[acyl-carrier protein] reductase / trans-2-enoyl-CoA reductase: 142323148.

[Fatty acid biosynthesis, elongation (module M00083, complete in this genome)]
Step 1: Acetyl-[acyl-carrier protein] + Malonyl-[acyl-carrier protein] <=> Acetoacetyl-[acp]. Acetyl-[acyl-carrier protein] + Malonyl-[acyl-carrier protein] <=> Acetoacetyl-[acp] + CO2 + Acyl-carrier protein (R04355, EC 2.3.1.179). Catalysed by 3-oxoacyl-[acyl-carrier-protein] synthase II: 142324698.
Step 2: Acetoacetyl-[acp] <=> (3R)-3-Hydroxybutanoyl-[acyl-carrier protein]. Reaction R04533.
Step 3: (3R)-3-Hydroxybutanoyl-[acyl-carrier protein] <=> But-2-enoyl-[acyl-carrier protein]. (3R)-3-Hydroxybutanoyl-[acyl-carrier protein] <=> But-2-enoyl-[acyl-carrier protein] + H2O (R04428, EC 4.2.1.-). Catalysed by 3-hydroxyacyl-thioester dehydratase, animal type: 142319541.
Step 4: But-2-enoyl-[acyl-carrier protein] <=> Butyryl-[acp]. Butyryl-[acp] + NADP+ <=> But-2-enoyl-[acyl-carrier protein] + NADPH + H+ (R04430, EC 1.3.1.-). Catalysed by mitochondrial enoyl-[acyl-carrier protein] reductase / trans-2-enoyl-CoA reductase: 142323148.
Step 5: Butyryl-[acp] + Malonyl-[acyl-carrier protein] <=> 3-Oxohexanoyl-[acp]. Butyryl-[acp] + Malonyl-[acyl-carrier protein] <=> 3-Oxohexanoyl-[acp] + CO2 + Acyl-carrier protein (R04952, EC 2.3.1.179). Catalysed by 3-oxoacyl-[acyl-carrier-protein] synthase II: 142324698.
Step 6: 3-Oxohexanoyl-[acp] <=> (3R)-3-Hydroxyhexanoyl-[acyl-carrier protein]. Reaction R04953.
Step 7: (3R)-3-Hydroxyhexanoyl-[acyl-carrier protein] <=> trans-Hex-2-enoyl-[acp]. (3R)-3-Hydroxyhexanoyl-[acyl-carrier protein] <=> trans-Hex-2-enoyl-[acp] + H2O (R04954, EC 4.2.1.-). Catalysed by 3-hydroxyacyl-thioester dehydratase, animal type: 142319541.
Step 8: trans-Hex-2-enoyl-[acp] <=> Hexanoyl-[acp]. Hexanoyl-[acp] + NADP+ <=> trans-Hex-2-enoyl-[acp] + NADPH + H+ (R04956, EC 1.3.1.-). Catalysed by mitochondrial enoyl-[acyl-carrier protein] reductase / trans-2-enoyl-CoA reductase: 142323148.
Step 9: Hexanoyl-[acp] + Malonyl-[acyl-carrier protein] <=> 3-Oxooctanoyl-[acp]. Hexanoyl-[acp] + Malonyl-[acyl-carrier protein] <=> 3-Oxooctanoyl-[acp] + CO2 + Acyl-carrier protein (R04957, EC 2.3.1.179). Catalysed by 3-oxoacyl-[acyl-carrier-protein] synthase II: 142324698.
Step 10: 3-Oxooctanoyl-[acp] <=> (3R)-3-Hydroxyoctanoyl-[acyl-carrier protein]. Reaction R04536.
Step 11: (3R)-3-Hydroxyoctanoyl-[acyl-carrier protein] <=> trans-Oct-2-enoyl-[acp]. (3R)-3-Hydroxyoctanoyl-[acyl-carrier protein] <=> trans-Oct-2-enoyl-[acp] + H2O (R04537, EC 4.2.1.-). Catalysed by 3-hydroxyacyl-thioester dehydratase, animal type: 142319541.
Step 12: trans-Oct-2-enoyl-[acp] <=> Octanoyl-[acp]. Octanoyl-[acp] + NADP+ <=> trans-Oct-2-enoyl-[acp] + NADPH + H+ (R04959, EC 1.3.1.-). Catalysed by mitochondrial enoyl-[acyl-carrier protein] reductase / trans-2-enoyl-CoA reductase: 142323148.
Step 13: Octanoyl-[acp] + Malonyl-[acyl-carrier protein] <=> 3-Oxodecanoyl-[acp]. Octanoyl-[acp] + Malonyl-[acyl-carrier protein] <=> 3-Oxodecanoyl-[acp] + CO2 + Acyl-carrier protein (R04960, EC 2.3.1.179). Catalysed by 3-oxoacyl-[acyl-carrier-protein] synthase II: 142324698.
Step 14: 3-Oxodecanoyl-[acp] <=> (3R)-3-Hydroxydecanoyl-[acyl-carrier protein]. Reaction R04534.
Step 15: (3R)-3-Hydroxydecanoyl-[acyl-carrier protein] <=> trans-Dec-2-enoyl-[acp]. (3R)-3-Hydroxydecanoyl-[acyl-carrier protein] <=> trans-Dec-2-enoyl-[acp] + H2O (R04535, EC 4.2.1.-). Catalysed by 3-hydroxyacyl-thioester dehydratase, animal type: 142319541.
Step 16: trans-Dec-2-enoyl-[acp] <=> Decanoyl-[acp]. Decanoyl-[acp] + NADP+ <=> trans-Dec-2-enoyl-[acp] + NADPH + H+ (R04962, EC 1.3.1.-). Catalysed by mitochondrial enoyl-[acyl-carrier protein] reductase / trans-2-enoyl-CoA reductase: 142323148.
Step 17: Decanoyl-[acp] + Malonyl-[acyl-carrier protein] <=> 3-Oxododecanoyl-[acp]. Decanoyl-[acp] + Malonyl-[acyl-carrier protein] <=> 3-Oxododecanoyl-[acp] + CO2 + Acyl-carrier protein (R04963, EC 2.3.1.179). Catalysed by 3-oxoacyl-[acyl-carrier-protein] synthase II: 142324698.
Step 18: 3-Oxododecanoyl-[acp] <=> (3R)-3-Hydroxydodecanoyl-[acyl-carrier protein]. Reaction R04964.
Step 19: (3R)-3-Hydroxydodecanoyl-[acyl-carrier protein] <=> trans-Dodec-2-enoyl-[acp]. (3R)-3-Hydroxydodecanoyl-[acyl-carrier protein] <=> trans-Dodec-2-enoyl-[acp] + H2O (R04965, EC 4.2.1.-). Catalysed by 3-hydroxyacyl-thioester dehydratase, animal type: 142319541.
Step 20: trans-Dodec-2-enoyl-[acp] <=> Dodecanoyl-[acyl-carrier protein]. Dodecanoyl-[acyl-carrier protein] + NADP+ <=> trans-Dodec-2-enoyl-[acp] + NADPH + H+ (R04725, EC 1.3.1.-). Catalysed by mitochondrial enoyl-[acyl-carrier protein] reductase / trans-2-enoyl-CoA reductase: 142323148.
Step 21: Dodecanoyl-[acyl-carrier protein] + Malonyl-[acyl-carrier protein] <=> 3-Oxotetradecanoyl-[acp]. Dodecanoyl-[acyl-carrier protein] + Malonyl-[acyl-carrier protein] <=> 3-Oxotetradecanoyl-[acp] + CO2 + Acyl-carrier protein (R04726, EC 2.3.1.179). Catalysed by 3-oxoacyl-[acyl-carrier-protein] synthase II: 142324698.
Step 22: 3-Oxotetradecanoyl-[acp] <=> (3R)-3-Hydroxytetradecanoyl-[acyl-carrier protein]. Reaction R04566.
Step 23: (3R)-3-Hydroxytetradecanoyl-[acyl-carrier protein] <=> trans-Tetradec-2-enoyl-[acp]. (3R)-3-Hydroxytetradecanoyl-[acyl-carrier protein] <=> trans-Tetradec-2-enoyl-[acp] + H2O (R04568, EC 4.2.1.-). Catalysed by 3-hydroxyacyl-thioester dehydratase, animal type: 142319541.
Step 24: trans-Tetradec-2-enoyl-[acp] <=> Tetradecanoyl-[acp]. Tetradecanoyl-[acp] + NADP+ <=> trans-Tetradec-2-enoyl-[acp] + NADPH + H+ (R04967, EC 1.3.1.-). Catalysed by mitochondrial enoyl-[acyl-carrier protein] reductase / trans-2-enoyl-CoA reductase: 142323148.
Step 25: Tetradecanoyl-[acp] + Malonyl-[acyl-carrier protein] <=> 3-Oxohexadecanoyl-[acp]. Tetradecanoyl-[acp] + Malonyl-[acyl-carrier protein] <=> 3-Oxohexadecanoyl-[acp] + CO2 + Acyl-carrier protein (R04968, EC 2.3.1.179). Catalysed by 3-oxoacyl-[acyl-carrier-protein] synthase II: 142324698.
Step 26: 3-Oxohexadecanoyl-[acp] <=> (3R)-3-Hydroxypalmitoyl-[acyl-carrier protein]. Reaction R04543.
Step 27: (3R)-3-Hydroxypalmitoyl-[acyl-carrier protein] <=> trans-Hexadec-2-enoyl-[acp]. (3R)-3-Hydroxypalmitoyl-[acyl-carrier protein] <=> trans-Hexadec-2-enoyl-[acp] + H2O (R04544, EC 4.2.1.-). Catalysed by 3-hydroxyacyl-thioester dehydratase, animal type: 142319541.
Step 28: trans-Hexadec-2-enoyl-[acp] <=> Hexadecanoyl-[acp]. Hexadecanoyl-[acp] + NADP+ <=> trans-Hexadec-2-enoyl-[acp] + NADPH + H+ (R04970, EC 1.3.1.-). Catalysed by mitochondrial enoyl-[acyl-carrier protein] reductase / trans-2-enoyl-CoA reductase: 142323148.

[N-glycan precursor biosynthesis (module M00055, complete in this genome)]
Step 1: Dolichyl phosphate <=> N-Acetyl-D-glucosaminyldiphosphodolichol. Reaction R05969.
Step 2: N-Acetyl-D-glucosaminyldiphosphodolichol <=> N,N'-Chitobiosyldiphosphodolichol. UDP-N-acetyl-D-glucosamine + N-Acetyl-D-glucosaminyldiphosphodolichol <=> UDP + N,N'-Chitobiosyldiphosphodolichol (R05970, EC 2.4.1.141). Catalysed by beta-1,4-N-acetylglucosaminyltransferase: Alg13 (142324976); beta-1,4-N-acetylglucosaminyltransferase: Alg14 (142326371).
Step 3: N,N'-Chitobiosyldiphosphodolichol <=> (GlcNAc)2 (Man)1 (PP-Dol)1. GDP-D-mannose + N,N'-Chitobiosyldiphosphodolichol <=> GDP + G00003 (R05972, EC 2.4.1.142). Catalysed by beta-1,4-mannosyltransferase: Alg1 (142326363).
Step 4: (GlcNAc)2 (Man)1 (PP-Dol)1 <=> (GlcNAc)2 (Man)2 (PP-Dol)1. GDP-D-mannose + G00003 <=> GDP + G00004 (R05973, EC 2.4.1.132). Catalysed by alpha-1,3/alpha-1,6-mannosyltransferase: Alg2 (142327682).
Step 5: (GlcNAc)2 (Man)2 (PP-Dol)1 <=> (GlcNAc)2 (Man)3 (PP-Dol)1. GDP-D-mannose + G00004 <=> GDP + G00005 (R06238, EC 2.4.1.257). Catalysed by alpha-1,3/alpha-1,6-mannosyltransferase: Alg2.
Step 6: (GlcNAc)2 (Man)3 (PP-Dol)1 <=> (GlcNAc)2 (Man)4 (PP-Dol)1. G00005 + GDP-D-mannose <=> G10526 + GDP (R06127, EC 2.4.1.131). Catalysed by alpha-1,2-mannosyltransferase: Alg11 (142334319).
Step 7: (GlcNAc)2 (Man)4 (PP-Dol)1 <=> (GlcNAc)2 (Man)5 (PP-Dol)1. G10526 + GDP-D-mannose <=> G00006 + GDP (R06128, EC 2.4.1.131). Catalysed by alpha-1,2-mannosyltransferase: Alg11.
Step 8: (GlcNAc)2 (Man)5 (PP-Dol)1 <=> (GlcNAc)2 (Man)6 (PP-Dol)1. Dolichyl phosphate D-mannose + G00006 <=> Dolichyl phosphate + G10595 (R06258, EC 2.4.1.258). Catalysed by alpha-1,3-mannosyltransferase: Alg3 (142328773).
Step 9: (GlcNAc)2 (Man)6 (PP-Dol)1 <=> (GlcNAc)2 (Man)7 (PP-Dol)1. Dolichyl phosphate D-mannose + G10595 <=> Dolichyl phosphate + G10596 (R06259, EC 2.4.1.259). Catalysed by alpha-1,2-mannosyltransferase: Alg9 (142333080).
Step 10: (GlcNAc)2 (Man)7 (PP-Dol)1 <=> (GlcNAc)2 (Man)8 (PP-Dol)1. Dolichyl phosphate D-mannose + G10596 <=> Dolichyl phosphate + G10597 (R06260, EC 2.4.1.260). Catalysed by alpha-1,6-mannosyltransferase: Alg12 (142324678).
Step 11: (GlcNAc)2 (Man)8 (PP-Dol)1 <=> (GlcNAc)2 (Man)9 (PP-Dol)1. Dolichyl phosphate D-mannose + G10597 <=> Dolichyl phosphate + G00007 (R06261, EC 2.4.1.261). Catalysed by alpha-1,2-mannosyltransferase: Alg9.
Step 12: From the substrate of step 1: Dolichyl phosphate <=> Dolichyl beta-D-glucosyl phosphate. UDP-glucose + Dolichyl phosphate <=> UDP + Dolichyl beta-D-glucosyl phosphate (R01005, EC 2.4.1.117). Catalysed by dolichyl-phosphate beta-glucosyltransferase: wol (142320452).
Step 13: Dolichyl beta-D-glucosyl phosphate + (GlcNAc)2 (Man)9 (PP-Dol)1 <=> (Glc)1 (GlcNAc)2 (Man)9 (PP-Dol)1. Dolichyl D-glucosyl phosphate + G00007 <=> Dolichyl phosphate + G10598 (R06262, EC 2.4.1.267). Catalysed by alpha-1,3-glucosyltransferase: gny (142324065).
Step 14: (Glc)1 (GlcNAc)2 (Man)9 (PP-Dol)1 <=> (Glc)2 (GlcNAc)2 (Man)9 (PP-Dol)1. Dolichyl D-glucosyl phosphate + G10598 <=> Dolichyl phosphate + G10599 (R06263, EC 2.4.1.265). Catalysed by alpha-1,3-glucosyltransferase: xit (142332027).
Step 15: (Glc)2 (GlcNAc)2 (Man)9 (PP-Dol)1 <=> (Glc)3 (GlcNAc)2 (Man)9 (PP-Dol)1. Dolichyl D-glucosyl phosphate + G10599 <=> Dolichyl phosphate + G00008 (R06264, EC 2.4.1.256). Catalysed by alpha-1,2-glucosyltransferase: Alg10 (142334472).

[Pentose phosphate pathway (Pentose phosphate cycle) (module M00004, complete in this genome)]
Step 1: beta-D-Glucose 6-phosphate <=> D-Glucono-1,5-lactone 6-phosphate. beta-D-Glucose 6-phosphate + NADP+ <=> D-Glucono-1,5-lactone 6-phosphate + NADPH + H+ (R02736, EC 1.1.1.363, 1.1.1.49). Catalysed by glucose-6-phosphate 1-dehydrogenase: Zw (142323565). Alternatively: beta-D-Glucose 6-phosphate + NAD+ <=> D-Glucono-1,5-lactone 6-phosphate + NADH + H+ (R10907, EC 1.1.1.363). Catalysed by glucose-6-phosphate 1-dehydrogenase: Zw.
Step 2: D-Glucono-1,5-lactone 6-phosphate <=> 6-Phospho-D-gluconate. D-Glucono-1,5-lactone 6-phosphate + H2O <=> 6-Phospho-D-gluconate (R02035, EC 3.1.1.31). Catalysed by 6-phosphogluconolactonase: Pgls (142329057).
Step 3: 6-Phospho-D-gluconate <=> D-Ribulose 5-phosphate. 6-Phospho-D-gluconate + NADP+ <=> D-Ribulose 5-phosphate + CO2 + NADPH + H+ (R01528, EC 1.1.1.44). Catalysed by 6-phosphogluconate dehydrogenase: Pgd (142318968). Alternatively: 6-Phospho-D-gluconate + NAD+ <=> D-Ribulose 5-phosphate + CO2 + NADH + H+ (R10221, EC 1.1.1.343). Catalysed by 6-phosphogluconate dehydrogenase: Pgd.
Step 4: D-Ribulose 5-phosphate <=> D-Xylulose 5-phosphate (R01529, EC 5.1.3.1). Catalysed by ribulose-phosphate 3-epimerase: Rpe (142330219).
Step 5: From the product of step 3: D-Ribulose 5-phosphate <=> D-Ribose 5-phosphate. D-Ribose 5-phosphate <=> D-Ribulose 5-phosphate (R01056, EC 5.3.1.6). Catalysed by ribose 5-phosphate isomerase A: Rpi (142324873).
Step 6: D-Ribose 5-phosphate + D-Xylulose 5-phosphate <=> Sedoheptulose 7-phosphate + D-Glyceraldehyde 3-phosphate. Sedoheptulose 7-phosphate + D-Glyceraldehyde 3-phosphate <=> D-Ribose 5-phosphate + D-Xylulose 5-phosphate (R01641, EC 2.2.1.1). Catalysed by transketolase: 142329559.
Step 7: Sedoheptulose 7-phosphate + D-Glyceraldehyde 3-phosphate <=> D-Erythrose 4-phosphate + D-Fructose 6-phosphate (R08575, EC 2.2.1.2). Catalysed by transaldolase: Taldo (142332096).
Step 8: D-Erythrose 4-phosphate + D-Xylulose 5-phosphate <=> D-Fructose 6-phosphate + D-Glyceraldehyde 3-phosphate. D-Fructose 6-phosphate + D-Glyceraldehyde 3-phosphate <=> D-Erythrose 4-phosphate + D-Xylulose 5-phosphate (R01067, EC 2.2.1.1). Catalysed by transketolase: 142329559.
Step 9: D-Fructose 6-phosphate <=> alpha-D-Glucose 6-phosphate. alpha-D-Glucose 6-phosphate <=> D-Fructose 6-phosphate (R13199, EC 5.3.1.9). Catalysed by glucose-6-phosphate isomerase: Pgi (142334173).
Step 10: alpha-D-Glucose 6-phosphate <=> beta-D-Glucose 6-phosphate (R02739, EC 5.1.3.15, 5.3.1.9). Catalysed by glucose-6-phosphate 1-epimerase: 142321966; glucose-6-phosphate isomerase: Pgi.

[Glycolysis (Embden-Meyerhof pathway), glucose => pyruvate (module M00001, complete in this genome)]
Step 1: alpha-D-Glucose <=> alpha-D-Glucose 6-phosphate. ATP + alpha-D-Glucose <=> ADP + alpha-D-Glucose 6-phosphate (R01786, EC 2.7.1.1). Catalysed by hexokinase: 142321671, Hex-A (142324906). Alternatively: alpha-D-Glucose + ADP <=> alpha-D-Glucose 6-phosphate + AMP (R09085, EC 2.7.1.147). Catalysed by ADP-dependent glucokinase: 142331043.
Step 2: alpha-D-Glucose 6-phosphate <=> D-Fructose 6-phosphate. Reaction R13199 (Pgi), as in step 9 of module M00004.
Step 3: D-Fructose 6-phosphate <=> D-Fructose 1,6-bisphosphate. ATP + D-Fructose 6-phosphate <=> ADP + D-Fructose 1,6-bisphosphate (R00756, EC 2.7.1.11). Catalysed by 6-phosphofructokinase 1: Pfk (142317966).
Step 4: D-Fructose 1,6-bisphosphate <=> Glycerone phosphate + D-Glyceraldehyde 3-phosphate (R01068, EC 4.1.2.13). Catalysed by fructose-bisphosphate aldolase, class I: Ald1 (142323068), 142327567.
Step 5: Glycerone phosphate <=> D-Glyceraldehyde 3-phosphate. D-Glyceraldehyde 3-phosphate <=> Glycerone phosphate (R01015, EC 5.3.1.1). Catalysed by triosephosphate isomerase (TIM): Tpi (142318946).
Step 6: D-Glyceraldehyde 3-phosphate <=> 3-Phospho-D-glyceroyl phosphate. D-Glyceraldehyde 3-phosphate + Orthophosphate + NAD+ <=> 3-Phospho-D-glyceroyl phosphate + NADH + H+ (R01061, EC 1.2.1.12). Catalysed by glyceraldehyde 3-phosphate dehydrogenase (phosphorylating): 142321097.
Step 7: 3-Phospho-D-glyceroyl phosphate <=> 3-Phospho-D-glycerate. ATP + 3-Phospho-D-glycerate <=> ADP + 3-Phospho-D-glyceroyl phosphate (R01512, EC 2.7.2.3). Catalysed by phosphoglycerate kinase: 142321582, Pgk (142323320).
Step 8: 3-Phospho-D-glycerate <=> 2-Phospho-D-glycerate. 2-Phospho-D-glycerate <=> 3-Phospho-D-glycerate (R01518, EC 5.4.2.11). Catalysed by 2,3-bisphosphoglycerate-dependent phosphoglycerate mutase: 142324438, Pglym78 (142324973).
Step 9: 2-Phospho-D-glycerate <=> Phosphoenolpyruvate. 2-Phospho-D-glycerate <=> Phosphoenolpyruvate + H2O (R00658, EC 4.2.1.11). Catalysed by enolase 1/2/3: Eno (142333563).
Step 10: Phosphoenolpyruvate <=> Pyruvate. ATP + Pyruvate <=> ADP + Phosphoenolpyruvate (R00200, EC 2.7.1.40). Catalysed by pyruvate kinase: 142329925, 142330753.

[De novo purine biosynthesis, PRPP + glutamine => IMP (module M00048, complete in this genome)]
Step 1: 5-Phospho-alpha-D-ribose 1-diphosphate + L-Glutamine <=> 5-Phosphoribosylamine. 5-Phosphoribosylamine + Diphosphate + L-Glutamate <=> L-Glutamine + 5-Phospho-alpha-D-ribose 1-diphosphate + H2O (R01072, EC 2.4.2.14). Catalysed by amidophosphoribosyltransferase: 142328135.
Step 2: 5-Phosphoribosylamine <=> 5'-Phosphoribosylglycinamide. ATP + 5-Phosphoribosylamine + Glycine <=> ADP + Orthophosphate + 5'-Phosphoribosylglycinamide (R04144, EC 6.3.4.13). Catalysed by phosphoribosylamine--glycine ligase / phosphoribosylglycinamide formyltransferase / phosphoribosylformylglycinamidine cyclo-ligase: Gart (142333869).
Step 3: 5'-Phosphoribosylglycinamide <=> 5'-Phosphoribosyl-N-formylglycinamide. 10-Formyltetrahydrofolate + 5'-Phosphoribosylglycinamide <=> Tetrahydrofolate + 5'-Phosphoribosyl-N-formylglycinamide (R04325, EC 2.1.2.2). Catalysed by phosphoribosylamine--glycine ligase / phosphoribosylglycinamide formyltransferase / phosphoribosylformylglycinamidine cyclo-ligase: Gart.
Step 4: 5'-Phosphoribosyl-N-formylglycinamide <=> 2-(Formamido)-N1-(5'-phosphoribosyl)acetamidine. ATP + 5'-Phosphoribosyl-N-formylglycinamide + L-Glutamine + H2O <=> ADP + Orthophosphate + 2-(Formamido)-N1-(5'-phosphoribosyl)acetamidine + L-Glutamate (R04463, EC 6.3.5.3). Catalysed by phosphoribosylformylglycinamidine synthase: Pfas (142332586).
Step 5: 2-(Formamido)-N1-(5'-phosphoribosyl)acetamidine <=> Aminoimidazole ribotide. ATP + 2-(Formamido)-N1-(5'-phosphoribosyl)acetamidine <=> ADP + Orthophosphate + Aminoimidazole ribotide (R04208, EC 6.3.3.1). Catalysed by phosphoribosylamine--glycine ligase / phosphoribosylglycinamide formyltransferase / phosphoribosylformylglycinamidine cyclo-ligase: Gart.
Step 6: Aminoimidazole ribotide <=> 5-Carboxyamino-1-(5-phospho-D-ribosyl)imidazole. Reaction R07404.
Step 7: 5-Carboxyamino-1-(5-phospho-D-ribosyl)imidazole <=> 1-(5-Phospho-D-ribosyl)-5-amino-4-imidazolecarboxylate. Reaction R07405.
- Alternative to steps 6-7: Aminoimidazole ribotide <=> 1-(5-Phospho-D-ribosyl)-5-amino-4-imidazolecarboxylate. 1-(5-Phospho-D-ribosyl)-5-amino-4-imidazolecarboxylate <=> Aminoimidazole ribotide + CO2 (R04209, EC 4.1.1.21). Catalysed by phosphoribosylaminoimidazole carboxylase / phosphoribosylaminoimidazole-succinocarboxamide synthase: Paics (142328136).
Step 8: 1-(5-Phospho-D-ribosyl)-5-amino-4-imidazolecarboxylate <=> 1-(5'-Phosphoribosyl)-5-amino-4-(N-succinocarboxamide)-imidazole. ATP + 1-(5-Phospho-D-ribosyl)-5-amino-4-imidazolecarboxylate + L-Aspartate <=> ADP + Orthophosphate + 1-(5'-Phosphoribosyl)-5-amino-4-(N-succinocarboxamide)-imidazole (R04591, EC 6.3.2.6). Catalysed by phosphoribosylaminoimidazole carboxylase / phosphoribosylaminoimidazole-succinocarboxamide synthase: Paics.
